AGORA2 Streptococcus mutans 11A1: Vitamin B12 metabolism
Organism: Streptococcus mutans 11A1
10 reactions and 1 gene.

reaction | equation | compartment | EC | gene rule | PMID
ADCYRS: adenosylcobyric acid synthase (glutamine-hydrolysing) | Adenosyl cobyrinate diamide + 4 ATP + 4 L-glutamine + 4 H2O → adenosyl-cobyric acid + 4 ADP + 4 L-glutamate + 4 H+ + 4 phosphate | cytosol | 6.3.5.10 | 857155.3.12.peg | -
CBIAT: Cobinamide adenyltransferase | ATP + Cobinamide + H+ ⇌ Adenosyl cobinamide + triphosphate(5-) | cytosol | 2.5.1.17 | - | -
ADOCBIK: Adenosyl cobinamide kinase | Adenosyl cobinamide + ATP → Adenosyl cobinamide phosphate + ADP + H+ | cytosol | 2.7.1.156 | - | -
ACBIPGT: Adenosyl cobinamide phosphate guanyltransferase | Adenosyl cobinamide phosphate + GTP + H+ → Adenosine-GDP-cobinamide + Diphosphate | cytosol | 2.7.1.156 | - | -
ADOCBLS: Adenosylcobalamin 5-phosphate synthase | Adenosine-GDP-cobinamide + N1-(alpha-D-ribosyl)-5,6-dimethylbenzimidazole → Adenosylcobalamin + GMP + H+ | cytosol | 3.1.3.73 | - | -
PPPGO3: protoporphyrinogen oxidase (anaerobic) | 3 Fumarate + Protoporphyrinogen IX → Protoporphyrin + 3 Succinate | cytosol | 1.3.3.4 | - | -
RZ5PP: alpha-ribazole 5-phosphate phosphatase | N1-(5-Phospho-alpha-D-ribosyl)-5,6-dimethylbenzimidazole + H2O → phosphate + N1-(alpha-D-ribosyl)-5,6-dimethylbenzimidazole | cytosol | 3.1.3.- | - | -
UPP3MT: uroporphyrinogen methyltransferase | 2 S-Adenosyl-L-methionine + Uroporphyrinogen III → 2 S-Adenosyl-L-homocysteine + dihydrosirohydrochlorin + H+ | cytosol | 2.1.1.107 | - | -
SHCHD2: sirohydrochlorin dehydrogenase (NAD) | dihydrosirohydrochlorin + NAD+ → H+ + NADH + sirohydrochlorin | cytosol | 1.3.1.76, 2.1.1.107 | - | -
SHCHF: sirohydrochlorin ferrochelatase | Fe2+ + sirohydrochlorin → 3 H+ + Siroheme | cytosol | 2.1.1.107, 1.3.1.76, 4.99.1.4 | - | -